Carbon fixation in photosynthetic organisms in Staphylococcus hominis
Subsystem of 1290.0 (lanl/friendlyNets), a genome-scale metabolic model of Staphylococcus hominis. It holds 3 reactions and 3 genes.
The model file names no subsystems; reactions are grouped by the subsystem or pathway that their identifiers have in BiGG, VMH, KEGG or MetaCyc, so a group may be only a fragment of its pathway.

reaction | equation | compartment | EC | gene rule | PMID
rxn01334_c0: Sedoheptulose 1,7-bisphosphate D-glyceraldehyde-3-phosphate-lyase | Sedoheptulose 1,7-bisphosphate ⇌ D-Erythrose4-phosphate + Glycerone-phosphate | cytosol | 4.1.2.-, 4.1.2.13 | QKW66739.1 or QKW66327.1 | -
rxn00785_c0: D-Fructose 6-phosphate:D-glyceraldehyde-3-phosphate glycolaldehyde transferase | D-fructose-6-phosphate + Glyceraldehyde3-phosphate ⇌ D-Xylulose5-phosphate + D-Erythrose4-phosphate | cytosol | 2.2.1.1 | QKW67294.1 | -
rxn15060_c0: D-fructose-6-phosphate D-erythrose-4-phosphate-lyase (adding phosphate, acetyl-phosphate-forming) | Phosphate + 6-O-phosphonato-beta-D-fructofuranose → H2O + Acetylphosphate + D-Erythrose4-phosphate | cytosol | 4.1.2.22 | - | -